Pinene, camphor and geraniol degradation - Shewanella sp. W3-18-1
KEGG pathway shw00907
Organism: Shewanella sp. W3-18-1 (Prokaryotes > Bacteria > other Gammaproteobacteria > Shewanella)
Derived from the reference map by orthology, which does not show that the pathway is active here.
Class: Metabolism > Metabolism of terpenoids and polyketides

[Reactions]
  3-Hydroxy-3-(4-methylpent-3-en-1-yl)glutaryl-CoA => 7-Methyl-3-oxo-6-octenoyl-CoA. 3-Hydroxy-3-(4-methylpent-3-en-1-yl)glutaryl-CoA <=> 7-Methyl-3-oxo-6-octenoyl-CoA + Acetate (R08090, EC 4.1.3.4). Catalysed by hydroxymethylglutaryl-CoA lyase: Sputw3181_2310.
  7-Methyl-3-oxo-6-octenoyl-CoA => 5-Methylhex-4-enoyl-CoA. 7-Methyl-3-oxo-6-octenoyl-CoA + CoA <=> 5-Methylhex-4-enoyl-CoA + Acetyl-CoA (R08091, EC 2.3.1.16). Catalysed by acetyl-CoA acyltransferase: Sputw3181_1548, Sputw3181_0012.
  (2E)-5-Methylhexa-2,4-dienoyl-CoA => 3-Hydroxy-5-methylhex-4-enoyl-CoA. (2E)-5-Methylhexa-2,4-dienoyl-CoA + H2O <=> 3-Hydroxy-5-methylhex-4-enoyl-CoA (R08093, EC 4.2.1.17). Catalysed by 3-hydroxyacyl-CoA dehydrogenase / enoyl-CoA hydratase / 3-hydroxybutyryl-CoA epimerase: Sputw3181_1549; 3-hydroxyacyl-CoA dehydrogenase / enoyl-CoA hydratase / 3-hydroxybutyryl-CoA epimerase / enoyl-CoA isomerase: Sputw3181_0013.
  3-Hydroxy-5-methylhex-4-enoyl-CoA => 5-Methyl-3-oxo-4-hexenoyl-CoA. 3-Hydroxy-5-methylhex-4-enoyl-CoA + NAD+ <=> 5-Methyl-3-oxo-4-hexenoyl-CoA + NADH + H+ (R08094, EC 1.1.1.35). Catalysed by 3-hydroxyacyl-CoA dehydrogenase / enoyl-CoA hydratase / 3-hydroxybutyryl-CoA epimerase: Sputw3181_1549; 3-hydroxyacyl-CoA dehydrogenase / enoyl-CoA hydratase / 3-hydroxybutyryl-CoA epimerase / enoyl-CoA isomerase: Sputw3181_0013.
  5-Methyl-3-oxo-4-hexenoyl-CoA => 3-Methylcrotonyl-CoA. 5-Methyl-3-oxo-4-hexenoyl-CoA + CoA <=> 3-Methylcrotonyl-CoA + Acetyl-CoA (R08095, EC 2.3.1.16). Catalysed by acetyl-CoA acyltransferase: Sputw3181_1548, Sputw3181_0012.
  cis-2-Methyl-5-isopropylhexa-2,5-dienoyl-CoA => 3-Hydroxy-2,6-dimethyl-5-methylene-heptanoyl-CoA. cis-2-Methyl-5-isopropylhexa-2,5-dienoyl-CoA + H2O <=> 3-Hydroxy-2,6-dimethyl-5-methylene-heptanoyl-CoA (R06411, EC 4.2.1.17). Catalysed by 3-hydroxyacyl-CoA dehydrogenase / enoyl-CoA hydratase / 3-hydroxybutyryl-CoA epimerase: Sputw3181_1549; 3-hydroxyacyl-CoA dehydrogenase / enoyl-CoA hydratase / 3-hydroxybutyryl-CoA epimerase / enoyl-CoA isomerase: Sputw3181_0013.
  trans-2-Methyl-5-isopropylhexa-2,5-dienoyl-CoA => 3-Hydroxy-2,6-dimethyl-5-methylene-heptanoyl-CoA. trans-2-Methyl-5-isopropylhexa-2,5-dienoyl-CoA + H2O <=> 3-Hydroxy-2,6-dimethyl-5-methylene-heptanoyl-CoA (R06412, EC 4.2.1.17). Catalysed by 3-hydroxyacyl-CoA dehydrogenase / enoyl-CoA hydratase / 3-hydroxybutyryl-CoA epimerase: Sputw3181_1549; 3-hydroxyacyl-CoA dehydrogenase / enoyl-CoA hydratase / 3-hydroxybutyryl-CoA epimerase / enoyl-CoA isomerase: Sputw3181_0013.
